Pathway: Carbapenem biosynthesis - Neomoorella thermoacetica DSM 521
KEGG pathway mtho00332
Organism: Neomoorella thermoacetica DSM 521 (Prokaryotes > Bacteria > Clostridia > Neomoorella)
Projected from a reference pathway through KEGG orthologs, so not all of it need apply to this organism.
Class: Metabolism > Biosynthesis of other secondary metabolites

Reactions
- L-Glutamate => L-Glutamyl 5-phosphate. ATP + L-Glutamate <=> ADP + L-Glutamyl 5-phosphate (R00239, EC 2.7.2.11). Catalysed by glutamate 5-kinase: proB (MOTHE_c05090).
- L-Glutamyl 5-phosphate => L-Glutamate 5-semialdehyde. L-Glutamate 5-semialdehyde + Orthophosphate + NADP+ <=> L-Glutamyl 5-phosphate + NADPH + H+ (R03313, EC 1.2.1.41). Catalysed by glutamate-5-semialdehyde dehydrogenase: proA (MOTHE_c05100).
